AGORA2 Bacillus cereus VD146: Lipopolysaccharide biosynthesis
Organism: Bacillus cereus VD146
4 reactions and 8 genes.

1. D-glycero-D-manno-heptose 1,7-bisphosphate phosphatase, EC 3.1.3.82, 3.1.3.83
   D-Glycero-D-manno-heptose 1,7-bisphosphate + H2O -> D-Glycero-D-manno-heptose 1-phosphate + phosphate  (cytosol)
   Genes: IK1_RS10745 or IK1_RS27715

2. heptosyltransferase IV (LPS core synthesis), EC 2.4.1.56
   ADP-L-glycero-D-manno-heptose + glucosyl-glucosyl-galactosyl-glucosyl-inner core oligosaccharide lipid A -> ADP + core oligosaccharide lipid A + H+  (cytosol)
   Genes: IK1_RS03745 or IK1_RS03725

3. 3-deoxy-manno-octulosonate cytidylyltransferase, EC 2.7.7.38
   CTP + 3-Deoxy-D-manno-2-octulosonate -> CMP-3-deoxy-D-manno-octulosonate + Diphosphate  (cytosol)
   Genes: WP_002088171.1 or IK1_RS18420

4. dTDP-4-dehydrorhamnose reductase, reversible, EC 1.1.1.133
   dTDP-4-dehydro-6-deoxy-L-mannose(2-) + H+ + NADPH <-> dTDP-L-rhamnose + NADP+  (cytosol)
   Genes: (IK1_RS02870 or IK1_RS06230) or (IK1_RS02870 or IK1_RS06230)